Glyoxylate and dicarboxylate metabolism in Yarrowia lipolytica
Subsystem of Genome-scale model of Yarrowia lipolytica W29 (Wheeldon-Lab/iyali26_gem), a genome-scale metabolic model of Yarrowia lipolytica. It holds 14 reactions and 18 genes.

- 2 hydrogen peroxide => 2 H2O + oxygen in the cytoplasm. catalase (EC 1.11.1.6), encoded by COBRAProtein227 or YALI1_E41251g or YALI1_F38629g.
- 2 hydrogen peroxide => oxygen + 2 H2O in the peroxisome. catalase (EC 1.11.1.6), encoded by COBRAProtein227 or YALI1_E41251g or YALI1_F38629g.
- H2O + cis-aconitate <=> isocitrate in the mitochondria. cis-aconitate(3-) to isocitrate (EC 4.2.1.3, 4.2.1.-), encoded by YALI1_D11984g or YALI1_E17935g.
- NAD + THF + L-glycine => H+_p+1 + NADH + carbon dioxide + 5,10-methylenetetrahydrofolate + ammonium in the mitochondria. glycine cleavage system (EC 1.8.1.4, 2.1.2.10), encoded by COBRAProtein387 and YALI1_F04082g and YALI1_D26360g and COBRAProtein385.
- isocitrate => glyoxylate + succinate in the cytoplasm. isocitrate lyase (EC 4.1.3.1, 4.1.3.30), encoded by COBRAProtein452 or COBRAProtein453.
- H2O + acetyl-CoA + glyoxylate => coenzyme A + (S)-malate in the cytoplasm. malate synthase (EC 2.3.3.9), encoded by YALI1_D24249g or YALI1_E18927g.
- NAD + (S)-malate <=> NADH + oxaloacetate in the cytoplasm. malate dehydrogenase, cytoplasmic (EC 1.1.1.37), encoded by COBRAProtein481.
- NAD + (S)-malate <=> NADH + oxaloacetate in the mitochondria. malate dehydrogenase (EC 1.1.1.37), encoded by YALI1_D20676g or COBRAProtein481.
- H2O + acetyl-CoA + oxaloacetate => coenzyme A + citrate in the mitochondria. citrate synthase (EC 2.3.3.1, 2.3.3.16, 2.3.3.5), encoded by COBRAProtein34 or COBRAProtein35.
- oxygen + Glycolate + H+_p+1 => glyoxylate + hydrogen peroxide in the cytoplasm. Glycolate:oxygen 2-oxidoreductase (EC 1.1.3.15), encoded by COBRAProtein1028.
- oxygen + Glycolate + H+_p+1 => glyoxylate + Hydrogen peroxide in the peroxisome. Glycolate:oxygen 2-oxidoreductase (EC 1.1.3.15), encoded by COBRAProtein1028.
- acetyl-CoA + H2O + glyoxylate => coenzyme A + (S)-malate in the peroxisome. malate synthase (EC 2.3.3.9), encoded by YALI1_D24249g or YALI1_E18927g.
- NAD + (S)-malate <=> NADH + oxaloacetate in the peroxisome. malate dehydrogenase, peroxisomal (EC 1.1.1.37), encoded by YALI1_D20676g or COBRAProtein481.
- acetyl-CoA + oxaloacetate + H2O => coenzyme A + citrate in the peroxisome. citrate synthase, peroxisomal (EC 2.3.3.1, 2.3.3.16, 2.3.3.5), encoded by COBRAProtein34 or COBRAProtein35.